glyoxylate cycle in an organism or community that the file does not name
Subsystem of output_orthofinder_from_LF82 (PaulineGHG/aucomana), a genome-scale metabolic model of an organism or community that the file does not name. It holds 6 reactions and 7 genes.

1. aconitate hydratase 2 (ACONITATEDEHYDR-RXN)
   citrate <-> cis-aconitate + H2O  (cytosol)
   Genes: (EC042_1401) or (EC042_0117)

2. cis-aconitate hydratase (ACONITATEHYDR-RXN)
   cis-aconitate + H2O <-> D-threo-isocitrate  (cytosol)
   Genes: (EC042_1401) or (EC042_0117)

3. Isocitrate lyase (ISOCIT-CLEAV-RXN)
   D-threo-isocitrate <-> succinate + glyoxylate  (cytosol)
   Genes: EC042_4377

4. Malate synthase A (MALSYN-RXN)
   glyoxylate + acetyl-CoA + H2O -> H+ + (S)-malate + CoA  (cytosol)
   Genes: (EC042_3258) or (EC042_4376)

5. Malate dehydrogenase (MALATE-DEH-RXN)
   (S)-malate + NAD+ <-> oxaloacetate + NADH + H+  (cytosol)
   Genes: EC042_3521

6. Citrate synthase (CITSYN-RXN)
   acetyl-CoA + H2O + oxaloacetate -> citrate + CoA + H+  (cytosol)
   Genes: EC042_0737

Genes: EC042_1401, EC042_0117, EC042_0737, EC042_4377, EC042_3521, EC042_3258, EC042_4376